One subsystem of mcadre_results (LewisLabUCSD/iCHO3K), a genome-scale metabolic model of Homo sapiens: 17 reactions and 13 genes.

reaction | equation | compartment | EC | gene rule | PMID
2-deoxy-D-ribose 1-phosphate phosphorylase | 2-Deoxy-D-ribose 1-phosphate + H2O → Deoxyribose + Phosphate | cytosol | - | - | -
Cytosine deaminase | Cytosine + H2O + H+ → Ammonium + Uracil | cytosol | 3.5.4.1 | - | -
dihydrouracil dehydrogenase (NADP) | 5,6-dihydrouracil + Nicotinamide adenine dinucleotide phosphate ⇌ H+ + Nicotinamide adenine dinucleotide phosphate - reduced + Uracil | cytosol | 1.3.1.2 | DPYD | -
pyrimidine-nucleoside phosphorylase (uracil) | Phosphate + Uridine ⇌ alpha-D-Ribose 1-phosphate + Uracil | cytosol | 2.4.2.2, 2.4.2.3 | (UPP1) or (UPP2) or (UPP1) | -
dCMP deaminase | dCMP + H2O + H+ ⇌ dUMP + Ammonium | cytosol | 3.5.4.12 | DCTD | -
5'-nucleotidase (dUMP) | dUMP + H2O → Deoxyuridine + Phosphate | cytosol | 3.1.3.5, 3.1.3.89 | NT5C | -
dihydropyrimidinase (5,6-dihydrouracil) | 5,6-dihydrouracil + H2O → N-Carbamoyl-beta-alanine + H+ | cytosol | 3.5.2.2 | (DPYS) or (DPYSL3) or (DPYSL2) | -
b-ureidopropionase | N-Carbamoyl-beta-alanine + H2O + 2 H+ → beta-Alanine + CO2 + Ammonium | cytosol | 3.5.1.6 | UPB1 | -
dihydropyrimidinase (dihydrothymine) | 5,6-Dihydrothymine + H2O → 3-Ureidoisobutyrate + H+ | cytosol | 3.5.2.2 | - | -
beta-ureidopropionase (D-3-amino-isobutanoate forming) | 3-Ureidoisobutyrate + H2O + 2 H+ → D-3-Amino-isobutanoate + CO2 + Ammonium | cytosol | - | UPB1 | -
dihydrothymin dehydrogenase (NADP) | 5,6-Dihydrothymine + Nicotinamide adenine dinucleotide phosphate ⇌ H+ + Nicotinamide adenine dinucleotide phosphate - reduced + Thymine | cytosol | 1.3.1.2 | DPYD | -
5'-nucleotidase (UMP) | H2O + UMP → Phosphate + Uridine | cytosol | 3.1.3.5 | NT5C3A | -
5'-nucleotidase (dCMP) | dCMP + H2O → Deoxycytidine + Phosphate | cytosol | 3.1.3.5, 3.1.3.89 | (NT5C1B) or (NT5C) or (NT5C1B) | -
deoxycytidine deaminase | Deoxycytidine + H2O + H+ → Deoxyuridine + Ammonium | cytosol | 3.5.4.5 | (CDA) or (AICDA) | -
5'-nucleotidase (CMP) | CMP + H2O → Cytidine + Phosphate | cytosol | 3.1.3.5, 3.1.3.91 | NT5C3A | -
cytidine deaminase | Cytidine + H2O + H+ → Ammonium + Uridine | cytosol | 3.5.4.5 | (CDA) or (AICDA) | -
5'-nucleotidase (dTMP) | dTMP + H2O → Phosphate + Thymidine | cytosol | 3.1.3.35, 3.1.3.5, 3.1.3.89 | NT5C | -

Subsystem: Pyrimidine Catabolism